Pentose and glucuronate interconversions - Staphylococcus haemolyticus Sh29/312/L2
KEGG pathway shh00040
Organism: Staphylococcus haemolyticus Sh29/312/L2 (Prokaryotes > Bacteria > Bacilli > Staphylococcus)
Projected from a reference pathway through KEGG orthologs, so not all of it need apply to this organism.
Class: Metabolism > Carbohydrate metabolism

Reactions:
* Xylitol <=> D-Xylulose. Xylitol + NAD+ <=> D-Xylulose + NADH + H+ (R01896, EC 1.1.1.14). Catalysed by L-iditol 2-dehydrogenase: ShL2_00139.
* D-Xylulose <=> D-Xylulose 5-phosphate. ATP + D-Xylulose <=> ADP + D-Xylulose 5-phosphate (R01639, EC 2.7.1.17). Catalysed by xylulokinase: gntK_1 (ShL2_00432).
* D-Glucose 1-phosphate => UDP-glucose. UTP + D-Glucose 1-phosphate <=> Diphosphate + UDP-glucose (R00289, EC 2.7.7.9). Catalysed by UTP--glucose-1-phosphate uridylyltransferase: galU (ShL2_00473).
* D-Ribulose 5-phosphate <=> D-Xylulose 5-phosphate (R01529, EC 5.1.3.1). Catalysed by ribulose-phosphate 3-epimerase: rpe (ShL2_01625).
